One subsystem of Sinorhizobium meliloti 1021 SEED model (ModelSEED/ProjectNotebooks), a genome-scale metabolic model of Sinorhizobium meliloti 1021: 9 reactions and 9 genes.

1. Nicotinamide amidohydrolase, EC 3.5.1.19
   H2O + Nicotinamide -> NH3 + Niacin  (cytosol)
   Genes: peg.1873

2. Nicotinate D-ribonucleotide:pyrophosphate phosphoribosyltransferase, EC 2.4.2.11
   PPi + Nicotinate ribonucleotide <-> H+ + PRPP + Niacin  (cytosol)
   Genes: peg.1874

3. Nicotinate-nucleotide:pyrophosphate phosphoribosyltransferase, EC 2.4.2.19
   2 H+ + PRPP + Quinolinate -> CO2 + PPi + Nicotinate ribonucleotide  (cytosol)
   Genes: peg.2390

4. ATP:nicotinamide-nucleotide adenylyltransferase, EC 2.7.7.1
   ATP + Nicotinate ribonucleotide <-> PPi + Deamido-NAD  (cytosol)
   Genes: peg.4456

5. Deamino-NAD+:ammonia ligase (AMP-forming), EC 6.3.1.5
   ATP + NH3 + Deamido-NAD -> NAD + PPi + AMP  (cytosol)
   Genes: (peg.3140) or (peg.5992)

6. Deamido-NAD+:L-glutamine amido-ligase (AMP-forming), EC 6.3.5.1
   H2O + ATP + L-Glutamine + Deamido-NAD -> NAD + PPi + AMP + L-Glutamate  (cytosol)
   Genes: peg.3140

7. L-aspartate oxidase, EC 1.4.3.16
   O2 + L-Aspartate -> H2O2 + H+ + Iminoaspartate  (cytosol)
   Genes: peg.2389

8. quinolinate synthase, EC 2.5.1.72
   Glycerone-phosphate + Iminoaspartate -> 2 H2O + Phosphate + H+ + Quinolinate  (cytosol)
   Genes: peg.2388

9. ATP:NAD+ 2'-phosphotransferase, EC 2.7.1.23
   ATP + NAD <-> NADP + ADP  (cytosol)
   Genes: peg.2627

Genes: peg.2388, peg.4456, peg.1873, peg.1874, peg.2390, peg.3140, peg.5992, peg.2389, peg.2627

Subsystem: NAD and NADP cofactor biosynthesis global